Reactions with no subsystem in Lacticaseibacillus casei UW1 (part 1 of 2)
Subsystem of Lactobacillus casei UW1 (Tjmoutinho/Lactobacillus), a genome-scale metabolic model of Lacticaseibacillus casei UW1. It holds 294 reactions and 212 genes.

- H2O + N-Acyl-L-aspartate <-> L-Aspartate + Carboxylic acid in the cytosol. N-Acyl-L-aspartate amidohydrolase (EC 3.5.1.15), encoded by 1051660_._3_._peg_._1926.
- H2O + gly-asp-L <-> Glycine + L-Aspartate in the cytosol. aminopeptidase (EC 3.4.13.18), encoded by 1051660_._3_._peg_._1096 or (1051660_._3_._peg_._1679 or 1051660_._3_._peg_._277).
- H2O + Gly-Phe <-> Glycine + L-Phenylalanine in the cytosol. Gly-Phe aminopeptidase (EC 3.4.11.2), encoded by 1051660_._3_._peg_._1096 or (1051660_._3_._peg_._1679 or 1051660_._3_._peg_._277).
- H2O + L-alanylglycine <-> Glycine + L-Alanine in the cytosol. aminopeptidase (EC 3.4.13.18), encoded by 1051660_._3_._peg_._1096 or (1051660_._3_._peg_._1679 or 1051660_._3_._peg_._277).
- H2O + Gly-Tyr <-> Glycine + L-Tyrosine in the cytosol. Gly-Try aminopeptidase (EC 3.4.11.2), encoded by 1051660_._3_._peg_._1096 or (1051660_._3_._peg_._1679 or 1051660_._3_._peg_._277).
- H2O + Gly-Gln <-> Glycine + L-Glutamine in the cytosol. aminopeptidase (EC 3.4.13.18), encoded by 1051660_._3_._peg_._1096 or (1051660_._3_._peg_._1679 or 1051660_._3_._peg_._277).
- H2O + Gly-Cys <-> Glycine + L-Cysteine in the cytosol. Gly-Cys aminopeptidase (EC 3.4.11.2), encoded by 1051660_._3_._peg_._1096 or (1051660_._3_._peg_._1679 or 1051660_._3_._peg_._277).
- H2O + gly-glu-L <-> L-Glutamate + Glycine in the cytosol. methionyl aminopeptidase, encoded by 1051660_._3_._peg_._1096 or (1051660_._3_._peg_._1679 or 1051660_._3_._peg_._277).
- ATP + L-Glutamate + 10-Formyltetrahydrofolate -> ADP + Phosphate + H+ + 10-Formyl-THF-L-glutamate in the cytosol. 10-Formyltetrahydrofolate:L-glutamate ligase (ADP-forming) (EC 6.3.2.12, 6.3.2.17), encoded by 1051660_._3_._peg_._1263 and 1051660_._3_._peg_._1263.
- H2O + ala-L-glu-L <-> L-Glutamate + L-Alanine in the cytosol. methionyl aminopeptidase, encoded by 1051660_._3_._peg_._1096 or (1051660_._3_._peg_._1679 or 1051660_._3_._peg_._277).
- 2-Oxoglutarate + 4-Hydroxy-L-glutamate <-> L-Glutamate + 4-Hydroxy-2-oxoglutarate in the cytosol. 4-Hydroxy-L-glutamate:2-oxoglutarate aminotransferase (EC 2.6.1.23), encoded by 1051660_._3_._peg_._1512 or 1051660_._3_._peg_._276.
- ATP + L-Glutamate + H+ <-> ADP + L-Glutamyl 1-phosphate in the cytosol. ATP:L-glutamate 1-phosphotransferase (EC 2.7.2.13), encoded by 1051660_._3_._peg_._951.
- 41.2914 ATP + 0.00793966 NAD + 0.00793966 NADP + 0.00793966 CoA + 0.00793966 FAD + 0.00793966 Pyridoxal phosphate + 0.00793966 S-Adenosyl-L-methionine + 0.261005 L-Glutamate + 0.00793966 Heme + 0.00793966 Mn2+ + 0.409331 Glycine + 0.00793966 Zn2+ + 0.267561 L-Alanine + 0.0424026 GTP + 0.323695 L-Lysine + 0.148326 L-Aspartate + 0.00793966 GSH + 0.00793966 Sulfate + 0.193398 L-Arginine + 0.0261242 CTP + 0.261005 L-Glutamine + 0.216753 L-Serine + 0.00793966 TPP + 0.00793966 Cu2+ + 0.113498 L-Methionine + 0.0282247 UTP + 0.00793966 Ca2+ + 0.0544956 L-Tryptophan + 0.176189 L-Phenylalanine + 41.257 H+ + 0.11104 L-Tyrosine + 0.056954 L-Cysteine + 0.00793966 Tetrahydrofolate + 0.00793966 Cl- + 0.34746 L-Leucine + 0.01441 dATP + 0.00793966 Putrescine + 0.0819482 L-Histidine + 0.161028 L-Proline + 0.148326 L-Asparagine + 0.00793966 Co2+ + 0.307716 L-Valine + 0.186842 L-Threonine + 0.00793966 Calomide + 0.00793966 10-Formyltetrahydrofolate + 0.00793966 K+ + 0.00793966 Riboflavin + 0.0124643 dGTP + 0.00793966 Mg + 0.00793966 Spermidine + 0.270429 L-Isoleucine + 0.00793966 5-Methyltetrahydrofolate + 0.0124643 dCTP + 0.01441 TTP + 0.00793966 Siroheme + 0.00180606 Bactoprenyl diphosphate + 0.00793966 Fe2+ + 0.00793966 fe3 + 0.00180606 tcam + 0.00793966 ACP + 0.00793966 2-Demethylmenaquinone 8 + 0.00793966 Menaquinone 8 + 0.00858713 phosphatidylethanolamine dioctadecanoyl + 0.00858713 Phosphatidylglycerol dioctadecanoyl + 0.00793966 Ubiquinone-8 + 0.00180606 Peptidoglycan polymer (n subunits) + 0.00180606 glycerol teichoic acid (n=45), linked, unsubstituted + 0.00180606 glycerol teichoic acid (n=45), linked, D-ala substituted + 0.00180606 glycerol teichoic acid (n=45), linked, glucose substituted + 0.00858713 Diisoheptadecanoylphosphatidylethanolamine + 0.00858713 Dianteisoheptadecanoylphosphatidylethanolamine + 0.00858713 Diisoheptadecanoylphosphatidylglycerol + 0.00858713 Dianteisoheptadecanoylphosphatidylglycerol + 0.00180606 Stearoyllipoteichoic acid (n=24), linked, unsubstituted + 0.00180606 Isoheptadecanoyllipoteichoic acid (n=24), linked, unsubstituted + 0.00180606 Anteisoheptadecanoyllipoteichoic acid (n=24), linked, unsubstituted + 0.00180606 Stearoyllipoteichoic acid (n=24), linked, glucose substituted + 0.00180606 Isoheptadecanoyllipoteichoic acid (n=24), linked, glucose substituted + 0.00180606 Anteisoheptadecanoyllipoteichoic acid (n=24), linked, glucose substituted + 0.00180606 Stearoyllipoteichoic acid (n=24), linked, N-acetyl-D-glucosamine + 0.00180606 Isoheptadecanoyllipoteichoic acid (n=24), linked, N-acetyl-D-glucosamine + 0.00180606 Anteisoheptadecanoyllipoteichoic acid (n=24), linked, N-acetyl-D-glucosamine + 0.00180606 Stearoyllipoteichoic acid (n=24), linked, D-alanine substituted + 0.00180606 Isoheptadecanoyllipoteichoic acid (n=24), linked, D-alanine substituted + 0.00180606 Anteisoheptadecanoyllipoteichoic acid (n=24), linked, D-alanine substituted + 0.00858713 Stearoylcardiolipin (B. subtilis) + 0.00858713 Isoheptadecanoylcardiolipin (B. subtilis) + 0.00858713 Anteisoheptadecanoylcardiolipin (B. subtilis) + Protein biosynthesis + DNA replication + RNA transcription -> 45.354 H2O + 41.257 ADP + 41.2491 Phosphate + 0.184895 PPi + 0.00793966 Dimethylbenzimidazole + 0.00793966 Cobinamide + Biomass + 0.00793966 apo-ACP + 0.00722423 Peptidoglycan polymer (n-1 subunits) in the cytosol. GramPositiveBiomass auto biomass, no gene assigned.
- Undecaprenyl-diphospho-N-acetylmuramoyl--N-acetylglucosamine-L-ala-D-glu-meso-2-6-diaminopimeloyl-D-ala-D-ala + Peptidoglycan polymer (n-1 subunits) <-> Bactoprenyl diphosphate + Peptidoglycan polymer (n subunits) in the cytosol. Peptidoglycan subunit synthesis, encoded by 1051660_._3_._peg_._1507 or 1051660_._3_._peg_._1775 or 1051660_._3_._peg_._778.
- Prenol-45n teichoic acid-glucose substituted + Peptidoglycan polymer (n-1 subunits) -> H+ + Undecaprenylphosphate + glycerol teichoic acid (n=45), linked, glucose substituted in the cytosol. Teichoic acid (glucose substituted) export (EC 3.6.3.40), no gene assigned.
- Prenol-45n teichoic acid + Peptidoglycan polymer (n-1 subunits) -> H+ + Undecaprenylphosphate + glycerol teichoic acid (n=45), linked, unsubstituted in the cytosol. Teichoic acid (unsubstituted) export (EC 3.6.3.40), no gene assigned.
- Prenol-45n teichoic acid-alanine substituted + Peptidoglycan polymer (n-1 subunits) -> H+ + Undecaprenylphosphate + glycerol teichoic acid (n=45), linked, D-ala substituted in the cytosol. Teichoic acid (D-alanine substituted) export (EC 3.6.3.40), no gene assigned.
- H2O + ala-L-Thr-L <-> L-Alanine + L-Threonine in the cytosol. methionyl aminopeptidase, encoded by 1051660_._3_._peg_._1096 or (1051660_._3_._peg_._1679 or 1051660_._3_._peg_._277).
- H2O + Ala-Gln <-> L-Alanine + L-Glutamine in the cytosol. aminopeptidase (EC 3.4.13.18), encoded by 1051660_._3_._peg_._1096 or (1051660_._3_._peg_._1679 or 1051660_._3_._peg_._277).
- H2O + ala-L-asp-L <-> L-Alanine + L-Aspartate in the cytosol. aminopeptidase (EC 3.4.13.18), encoded by 1051660_._3_._peg_._1096 or (1051660_._3_._peg_._1679 or 1051660_._3_._peg_._277).
- H2O + Ala-His <-> L-Alanine + L-Histidine in the cytosol. aminopeptidase (EC 3.4.13.18), encoded by 1051660_._3_._peg_._1096 or (1051660_._3_._peg_._1679 or 1051660_._3_._peg_._277).
- H2O + H+ + met-L-ala-L <-> L-Alanine + L-Methionine in the cytosol. methionyl aminopeptidase, encoded by 1051660_._3_._peg_._1096 or (1051660_._3_._peg_._1679 or 1051660_._3_._peg_._277).
- H2O + Gly-Met <-> Glycine + L-Methionine in the cytosol. aminopeptidase (EC 3.4.13.18), encoded by 1051660_._3_._peg_._1096 or (1051660_._3_._peg_._1679 or 1051660_._3_._peg_._277).
- H2O + Gly-Leu <-> Glycine + L-Leucine in the cytosol. Gly-Leu aminopeptidase (EC 3.4.11.2), encoded by 1051660_._3_._peg_._1096 or (1051660_._3_._peg_._1679 or 1051660_._3_._peg_._277).
- H2O + Glycodeoxycholate <-> Glycine + Deoxycholate in the cytosol. Glycodeoxycholate amidohydrolase (EC 3.5.1.24), encoded by 1051660_._3_._peg_._1118 or 1051660_._3_._peg_._346.
- H2O + gly-asn-L <-> Glycine + L-Asparagine in the cytosol. methionyl aminopeptidase, encoded by 1051660_._3_._peg_._1096 or (1051660_._3_._peg_._1679 or 1051660_._3_._peg_._277).
- H2O + Taurodeoxycholate <-> Taurine + Deoxycholate in the cytosol. Taurodeoxycholate amidohydrolase (EC 3.5.1.24), encoded by 1051660_._3_._peg_._1118 or 1051660_._3_._peg_._346.
- H2O + H+ + N(alpha)-Benzyloxycarbonyl-L-leucine <-> CO2 + L-Leucine + Phenylcarbinol in the cytosol. N(alpha)-Benzyloxycarbonyl-L-leucine urethanehydrolase (EC 3.5.1.64), encoded by 1051660_._3_._peg_._1580.
- H2O + 2 NAD + L-Histidinol <-> 2 NADH + 3 H+ + L-Histidine in the cytosol. L-Histidinol:NAD+ oxidoreductase (EC 1.1.1.23), encoded by 1051660_._3_._peg_._1458.
- ATP + L-Tyrosine + L-Cysteine + 1-deoxy-D-xylulose5-phosphate -> H2O + CO2 + PPi + AMP + L-Alanine + 2 H+ + 4-Methyl-5--2-phosphoethyl-thiazole + 4-Hydroxy-benzylalcohol in the cytosol. thiazole phosphate synthesis, encoded by 1051660_._3_._peg_._1303.
- H2O + O-Acylcarnitine <-> Carboxylic acid + H+ + Carnitine in the cytosol. O-Acylcarnitine acylhydrolase (EC 3.1.1.28), encoded by 1051660_._3_._peg_._885.
- H2O + Acyl-CoA <-> CoA + Carboxylic acid + 2 H+ in the cytosol. Acyl-CoA hydrolase (EC 3.1.2.18, 3.1.2.19, 3.1.2.20), encoded by 1051660_._3_._peg_._1995.
- 24 UDP-glucose + Palmitoyllipoteichoic acid (n=24), linked, unsubstituted <-> 24 UDP + Palmitoyllipoteichoic acid (n=24), linked, glucose substituted in the cytosol. palmitoyl-lipoteichoic acid synthesis (n=24), linked, glucose substituted (EC 2.4.1.52), encoded by 1051660_._3_._peg_._868 or 1051660_._3_._peg_._869.
- ATP + CoA + fa6 -> PPi + AMP + fa6coa in the cytosol. FACOAL160(ISO) (EC 6.2.1.3), encoded by 1051660_._3_._peg_._2525.
- CoA + 2 H+ + 14-methyl-pentadecanoyl-ACP <-> fa6coa + ACP in the cytosol. 14-methyl-pentadecanoyl-ACP:[acyl-carrier-protein] transferase (EC 2.3.1.0), encoded by 1051660_._3_._peg_._2157.
- CoA + Myristoyl-ACP <-> Myristoyl-CoA + ACP in the cytosol. [Acyl-carrier-protein] acetyltransferase, encoded by 1051660_._3_._peg_._2157.
- CoA + H+ + Octodecanoyl-ACP <-> strcoa + ACP in the cytosol. stearyl-ACP:[acyl-carrier-protein] transferase (EC 2.3.1.3), encoded by 1051660_._3_._peg_._2157.
- CoA + 2 H+ + 13-methyl-tetra-decanoyl-ACP <-> fa3coa + ACP in the cytosol. 13-methyl-tetra-decanoyl-ACP:[acyl-carrier-protein] transferase (EC 2.3.1.0), encoded by 1051660_._3_._peg_._2157.
- 2-Methylbutyryl-CoA + ACP <-> CoA + H+ + 2-methylbutyryl-ACP in the cytosol. 2-methylbutanoyl-CoA:[acyl-carrier-protein] transferase (EC 2.3.1.0), encoded by 1051660_._3_._peg_._2157.
- Malonyl-acyl-carrierprotein- + 2-methylbutyryl-ACP -> CO2 + ACP + 4-methyl-3-oxo-hexanoyl-ACP in the cytosol. 4-methyl-3-oxo-hexanoyl-ACP:malonyl-[acyl-carrier-protein] C-acyltransferase (decarboxylating) (EC 2.3.1.0), encoded by (1051660_._3_._peg_._2160 or 1051660_._3_._peg_._2161) and 1051660_._3_._peg_._2155.
- Isobutyryl-CoA + ACP <-> CoA + H+ + isobutyryl-ACP in the cytosol. 2-methylpropionyl-CoA:[acyl-carrier-protein] transferase (EC 2.3.1.0), encoded by 1051660_._3_._peg_._2157.
- Malonyl-acyl-carrierprotein- + isobutyryl-ACP -> CO2 + ACP + 4-methyl-3-oxo-pentanoyl-ACP in the cytosol. 2-methylpropionyl-ACP:malonyl-[acyl-carrier-protein] C-acyltransferase (decarboxylating) (EC 2.3.1.0), encoded by (1051660_._3_._peg_._2160 or 1051660_._3_._peg_._2161) and 1051660_._3_._peg_._2155.
- CoA + 2 H+ + 14-methyl-hexa-decanoyl-ACP <-> fa12coa + ACP in the cytosol. 14-methyl-hexa-decanoyl-ACP:[acyl-carrier-protein] transferase (EC 2.3.1.0), encoded by 1051660_._3_._peg_._2157.
- Glycerol-3-phosphate + fa12coa -> CoA + 1-anteisoheptadecanoyl-sn-glycerol 3-phosphate in the cytosol. anteisoheptadecanoyl-glycerol-3-phosphate O-acyltransferase (EC 2.3.1.15), no gene assigned.
- fa12coa + 1-anteisoheptadecanoyl-sn-glycerol 3-phosphate -> CoA + H+ + 1,2-dianteisoheptadecanoyl-sn-glycerol 3-phosphate in the cytosol. anteisoheptadecanoyl-1-acylglycerol-3-phosphate O-acyltransferase (EC 2.3.1.51), no gene assigned.
- ATP + 1,2-Dianteisoheptadecanoyl-sn-glycerol <-> ADP + 1,2-dianteisoheptadecanoyl-sn-glycerol 3-phosphate in the cytosol. anteisoheptadecanoyl-Diacylglycerol kinase (EC 2.7.1.107), encoded by 1051660_._3_._peg_._1543.
- CTP + 1,2-dianteisoheptadecanoyl-sn-glycerol 3-phosphate <-> PPi + H+ + CDP-1,2-dianteisoheptadecanoylglycerol in the cytosol. anteisoheptadecanoyl-phosphatidate cytidylyltransferase (EC 2.7.7.41), encoded by 1051660_._3_._peg_._1613.
- Glycerol-3-phosphate + CDP-1,2-dianteisoheptadecanoylglycerol <-> CMP + Dianteisoheptadecanoylphosphatidylglycerophosphate in the cytosol. anteisoheptadecanoyl-CDPdiacylglycerol:sn-glycerol-3-phosphate 3-phosphatidyltransferase (EC 2.7.8.5), encoded by 1051660_._3_._peg_._899.
- H2O + Dianteisoheptadecanoylphosphatidylglycerophosphate -> Phosphate + H+ + Dianteisoheptadecanoylphosphatidylglycerol in the cytosol. anteisoheptadecanoyl-Phosphatidylglycerophosphate phosphohydrolase (EC 3.1.3.27), no gene assigned.
- 2 Dianteisoheptadecanoylphosphatidylglycerol -> Glycerol + Anteisoheptadecanoylcardiolipin (B. subtilis) in the cytosol. anteisoheptadecanoyl-cardiolipin synthase, no gene assigned.
- H2O + Glycerophosphoglycerol <-> H+ + Glycerol-3-phosphate + Glycerol in the cytosol. Glycerophosphodiester phosphodiesterase (Glycerophosphoglycerol) (EC 3.1.4.46), encoded by 1051660_._3_._peg_._1783 or 1051660_._3_._peg_._784.
- Glycerol-3-phosphate + CDP-1,2-diisopentadecanoylglycerol <-> CMP + Diisopentadecanoylphosphatidylglycerophosphate in the cytosol. isopentadecanoyl-CDPdiacylglycerol:sn-glycerol-3-phosphate 3-phosphatidyltransferase (EC 2.7.8.5), encoded by 1051660_._3_._peg_._899.
- Glycerol-3-phosphate + CDP-1,2-dianteisopentadecanoylglycerol <-> CMP + Dianteisopentadecanoylphosphatidylglycerophosphate in the cytosol. anteisopentadecanoyl-CDPdiacylglycerol:sn-glycerol-3-phosphate 3-phosphatidyltransferase (EC 2.7.8.5), encoded by 1051660_._3_._peg_._899.
- Glycerol-3-phosphate + CDP-1,2-dihexadecanoylglycerol <-> CMP + Phosphatidylglycerophosphate dihexadecanoyl in the cytosol. Phosphatidylglycerol synthase (n-C16:0) (EC 2.7.8.5), encoded by 1051660_._3_._peg_._899.
- Glycerol-3-phosphate + CDP-1,2-dioctadec-11-enoylglycerol <-> CMP + Phosphatidylglycerophosphate dioctadec-11-enoyl in the cytosol. Phosphatidylglycerol synthase (n-C18:1) (EC 2.7.8.5), encoded by 1051660_._3_._peg_._899.
- Glycerol-3-phosphate + CDP-1,2-diisohexadecanoylglycerol <-> CMP + Diisohexadecanoylphosphatidylglycerophosphate in the cytosol. isohexadecanoyl-CDPdiacylglycerol:sn-glycerol-3-phosphate 3-phosphatidyltransferase (EC 2.7.8.5), encoded by 1051660_._3_._peg_._899.
- Glycerol-3-phosphate + Menaquinone 8 -> Glycerone-phosphate + Menaquinol 8 in the cytosol. glycerol-3-phosphate dehydrogenase (menaquinone-8) (EC 1.1.99.5), encoded by 1051660_._3_._peg_._608.
- Glycerol-3-phosphate + CDP-1,2-dioctadecanoylglycerol <-> CMP + Phosphatidylglycerophosphate dioctadecanoyl in the cytosol. Phosphatidylglycerol synthase (n-C18:0) (EC 2.7.8.5), encoded by 1051660_._3_._peg_._899.
- Glycerol-3-phosphate + CDP-1,2-ditetradec-7-enoylglycerol <-> CMP + Phosphatidylglycerophosphate ditetradec-7-enoyl in the cytosol. Phosphatidylglycerol synthase (n-C14:1) (EC 2.7.8.5), encoded by 1051660_._3_._peg_._899.
- Glycerol-3-phosphate + CDP-1,2-ditetradecanoylglycerol <-> CMP + Phosphatidylglycerophosphate ditetradecanoyl in the cytosol. Phosphatidylglycerol synthase (n-C14:0) (EC 2.7.8.5), encoded by 1051660_._3_._peg_._899.
- Glycerol-3-phosphate + CDP-1,2-diisoheptadecanoylglycerol <-> CMP + Diisoheptadecanoylphosphatidylglycerophosphate in the cytosol. isoheptadecanoyl-CDPdiacylglycerol:sn-glycerol-3-phosphate 3-phosphatidyltransferase (EC 2.7.8.5), encoded by 1051660_._3_._peg_._899.
- H2O + Diisoheptadecanoylphosphatidylglycerophosphate -> Phosphate + H+ + Diisoheptadecanoylphosphatidylglycerol in the cytosol. isoheptadecanoyl-Phosphatidylglycerophosphate phosphohydrolase (EC 3.1.3.27), no gene assigned.
- 2 Diisoheptadecanoylphosphatidylglycerol -> Glycerol + Isoheptadecanoylcardiolipin (B. subtilis) in the cytosol. isoheptadecanoyl-cardiolipin synthase, no gene assigned.
- Glycerol-3-phosphate + CDP-1,2-diisotetradecanoylglycerol <-> CMP + Diisotetradecanoylphosphatidylglycerophosphate in the cytosol. isotetradecanoyl-CDPdiacylglycerol:sn-glycerol-3-phosphate 3-phosphatidyltransferase (EC 2.7.8.5), encoded by 1051660_._3_._peg_._899.
- Glycerol-3-phosphate + CDP-1,2-didodecanoylglycerol <-> CMP + Phosphatidylglycerophosphate didodecanoyl in the cytosol. Phosphatidylglycerol synthase (n-C12:0) (EC 2.7.8.5), encoded by 1051660_._3_._peg_._899.
- Glycerol-3-phosphate + CDP-1,2-dihexadec-9-enoylglycerol <-> CMP + Phosphatidylglycerophosphate dihexadec-9-enoyl in the cytosol. Phosphatidylglycerol synthase (n-C16:1) (EC 2.7.8.5), encoded by 1051660_._3_._peg_._899.
- 2 H+ + Glycerol-3-phosphate + ocdca -> H2O + 2-octadecanoyl-sn-glycerol 3-phosphate in the cytosol. Lysophospholipase L2 (2-acylglycerophosphotidate, n-C18:0) (EC 3.1.1.5), no gene assigned.
- H+ + ocdca + 2-octadecanoyl-sn-glycerol 3-phosphate -> H2O + 1,2-dioctadecanoyl-sn-glycerol 3-phosphate in the cytosol. Phospholipase A1 (phosphatidate, n-C18:0) (periplasm) (EC 3.1.1.32), no gene assigned.
- CTP + 1,2-dioctadecanoyl-sn-glycerol 3-phosphate <-> PPi + H+ + CDP-1,2-dioctadecanoylglycerol in the cytosol. CDP-diacylglycerol synthetase (n-C18:0) (EC 2.7.7.41), encoded by 1051660_._3_._peg_._1613.
- ATP + 1,2-Diacyl-sn-glycerol dioctadecanoyl <-> ADP + 1,2-dioctadecanoyl-sn-glycerol 3-phosphate in the cytosol. diacylglycerol kinase (n-C18:0) (EC 2.7.1.107), encoded by 1051660_._3_._peg_._1543.
- Glycerol-3-phosphate + fa11coa -> CoA + 1-isoheptadecanoyl-sn-glycerol 3-phosphate in the cytosol. isoheptadecanoyl-glycerol-3-phosphate O-acyltransferase (EC 2.3.1.15), no gene assigned.
- fa11coa + 1-isoheptadecanoyl-sn-glycerol 3-phosphate -> CoA + H+ + 1,2-diisoheptadecanoyl-sn-glycerol 3-phosphate in the cytosol. isoheptadecanoyl-1-acylglycerol-3-phosphate O-acyltransferase (EC 2.3.1.51), no gene assigned.
- ATP + 1,2-Diisoheptadecanoyl-sn-glycerol <-> ADP + 1,2-diisoheptadecanoyl-sn-glycerol 3-phosphate in the cytosol. isoheptadecanoyl-Diacylglycerol kinase (EC 2.7.1.107), encoded by 1051660_._3_._peg_._1543.
- CTP + 1,2-diisoheptadecanoyl-sn-glycerol 3-phosphate <-> PPi + H+ + CDP-1,2-diisoheptadecanoylglycerol in the cytosol. isoheptadecanoyl-phosphatidate cytidylyltransferase (EC 2.7.7.41), encoded by 1051660_._3_._peg_._1613.
- L-Serine + CDP-1,2-diisoheptadecanoylglycerol -> CMP + 2 H+ + Diisoheptadecanoylphosphatidylserine in the cytosol. isoheptadecanoyl-CDPdiacylglycerol-serine O-phosphatidyltransferase (EC 2.7.8.8), no gene assigned.
- 2 H+ + Diisoheptadecanoylphosphatidylserine -> CO2 + Diisoheptadecanoylphosphatidylethanolamine in the cytosol. isoheptadecanoyl-phosphatidylserine decarboxylase (EC 4.1.1.65), no gene assigned.
- L-Serine + CDP-1,2-dianteisoheptadecanoylglycerol -> CMP + 2 H+ + Dianteisoheptadecanoylphosphatidylserine in the cytosol. anteisoheptadecanoyl-CDPdiacylglycerol-serine O-phosphatidyltransferase (EC 2.7.8.8), no gene assigned.
- 2 H+ + Dianteisoheptadecanoylphosphatidylserine -> CO2 + Dianteisoheptadecanoylphosphatidylethanolamine in the cytosol. anteisoheptadecanoyl-phosphatidylserine decarboxylase (EC 4.1.1.65), no gene assigned.
- CoA + 2 H+ + 12-methyl-tetra-decanoyl-ACP <-> fa4coa + ACP in the cytosol. 12-methyl-tetra-decanoyl-ACP:[acyl-carrier-protein] transferase (EC 2.3.1.0), encoded by 1051660_._3_._peg_._2157.
- CoA + 2 H+ + 12-methyl-tridecanoyl-ACP <-> fa1coa + ACP in the cytosol. 12-methyl-tridecanoyl-ACP:[acyl-carrier-protein] transferase (EC 2.3.1.0), encoded by 1051660_._3_._peg_._2157.
- CoA + 2 H+ + 15-methyl-hexa-decanoyl-ACP <-> fa11coa + ACP in the cytosol. 15-methyl-hexa-decanoyl-ACP:[acyl-carrier-protein] transferase (EC 2.3.1.0), encoded by 1051660_._3_._peg_._2157.
- Isovaleryl-CoA + ACP <-> CoA + H+ + isovaleryl-ACP in the cytosol. 3-methylbutanoyl-CoA:[acyl-carrier-protein] transferase (EC 2.3.1.0), encoded by 1051660_._3_._peg_._2157.
- Malonyl-acyl-carrierprotein- + isovaleryl-ACP -> CO2 + ACP + 5-methyl-3-oxo-hexanoyl-ACP in the cytosol. 3-methylbutanoyl-ACP:malonyl-[acyl-carrier-protein] C-acyltransferase (decarboxylating) (EC 2.3.1.0), encoded by (1051660_._3_._peg_._2160 or 1051660_._3_._peg_._2161) and 1051660_._3_._peg_._2155.
- NADPH + H+ + 5-methyl-3-oxo-hexanoyl-ACP -> NADP + 5-methyl-3-hydroxy-hexanoyl-ACP in the cytosol. 5-methyl-3-oxo-hexanoyl-ACP:NADP+ oxidoreductase (EC 1.1.1.0), no gene assigned.
- 5-methyl-3-hydroxy-hexanoyl-ACP -> H2O + 5-methyl-trans-hex-2-enoyl-ACP in the cytosol. 5-methyl-3-hydroxy-hexanoyl-ACP hydro-lyase (EC 4.2.1.0), no gene assigned.
- NADH + H+ + 5-methyl-trans-hex-2-enoyl-ACP -> NAD + 5-methyl-hexanoyl-ACP in the cytosol. 5-methyl-trans-hex-2-enoyl-ACP:NAD+ oxidoreductase (A-specific) (EC 1.3.1.0), no gene assigned.
- Malonyl-acyl-carrierprotein- + 5-methyl-hexanoyl-ACP -> CO2 + ACP + 7-methyl-3-oxo-octanoyl-ACP in the cytosol. 5-methyl-hexanoyl-ACP:malonyl-[acyl-carrier-protein] C-acyltransferase (decarboxylating) (EC 2.3.1.0), encoded by (1051660_._3_._peg_._2160 or 1051660_._3_._peg_._2161) and 1051660_._3_._peg_._2155.
- NADPH + H+ + 7-methyl-3-oxo-octanoyl-ACP -> NADP + 7-methyl-3-hydroxy-octanoyl-ACP in the cytosol. 7-methyl-3-oxo-octanoyl-ACP:NADP+ oxidoreductase (EC 1.1.1.0), no gene assigned.
- 7-methyl-3-hydroxy-octanoyl-ACP -> H2O + 7-methyl-trans-oct-2-enoyl-ACP in the cytosol. 7-methyl-3-hydroxy-octanoyl-ACP hydro-lyase (EC 4.2.1.0), no gene assigned.
- NADPH + H+ + 7-methyl-trans-oct-2-enoyl-ACP -> NADP + 7-methyl-octanoyl-ACP in the cytosol. 7-methyl-trans-oct-2-enoyl-ACP:NADP+ oxidoreductase (A-specific) (EC 1.3.1.0), no gene assigned.
- Malonyl-acyl-carrierprotein- + 7-methyl-octanoyl-ACP -> CO2 + ACP + 9-methyl-3-oxo-decanoyl-ACP in the cytosol. 7-methyl-octanoyl-ACP:malonyl-[acyl-carrier-protein] C-acyltransferase (decarboxylating) (EC 2.3.1.0), encoded by (1051660_._3_._peg_._2160 or 1051660_._3_._peg_._2161) and 1051660_._3_._peg_._2155.
- NADPH + H+ + 9-methyl-3-oxo-decanoyl-ACP -> NADP + 9-methyl-3-hydroxy-decanoyl-ACP in the cytosol. 9-methyl-3-oxo-decanoyl-ACP:NADP+ oxidoreductase (EC 1.1.1.0), no gene assigned.
- 9-methyl-3-hydroxy-decanoyl-ACP -> H2O + 9-methyl-trans-dec-2-enoyl-ACP in the cytosol. 9-methyl-3-hydroxy-decanoyl-ACP hydro-lyase (EC 4.2.1.0), no gene assigned.
- NADPH + H+ + 9-methyl-trans-dec-2-enoyl-ACP -> NADP + 9-methyl-decanoyl-ACP in the cytosol. 9-methyl-trans-dec-2-enoyl-ACP:NADP+ oxidoreductase (A-specific) (EC 1.3.1.0), no gene assigned.
- Malonyl-acyl-carrierprotein- + 9-methyl-decanoyl-ACP -> CO2 + ACP + 11-methyl-3-oxo-dodecanoyl-ACP in the cytosol. 9-methyl-decanoyl-ACP:malonyl-[acyl-carrier-protein] C-acyltransferase (decarboxylating) (EC 2.3.1.0), encoded by (1051660_._3_._peg_._2160 or 1051660_._3_._peg_._2161) and 1051660_._3_._peg_._2155.
- NADPH + H+ + 11-methyl-3-oxo-dodecanoyl-ACP -> NADP + 11-methyl-3-hydroxy-dodecanoyl-ACP in the cytosol. 11-methyl-3-oxo-dodecanoyl-ACP:NADP+ oxidoreductase (EC 1.1.1.0), no gene assigned.
- 11-methyl-3-hydroxy-dodecanoyl-ACP -> H2O + 11-methyl-trans-dodec-2-enoyl-ACP in the cytosol. 11-methyl-3-hydroxy-dodecanoyl-ACP hydro-lyase (EC 4.2.1.0), no gene assigned.
- NADH + H+ + 11-methyl-trans-dodec-2-enoyl-ACP -> NAD + 11-methyl-dodecanoyl-ACP in the cytosol. 11-methyl-trans-dodec-2-enoyl-ACP:NAD+ oxidoreductase (A-specific) (EC 1.3.1.0), no gene assigned.
- Malonyl-acyl-carrierprotein- + 11-methyl-dodecanoyl-ACP -> CO2 + ACP + 13-methyl-3-oxo-tetra-decanoyl-ACP in the cytosol. 11-methyl-dodecanoyl-ACP:malonyl-[acyl-carrier-protein] C-acyltransferase (decarboxylating) (EC 2.3.1.0), encoded by (1051660_._3_._peg_._2160 or 1051660_._3_._peg_._2161) and 1051660_._3_._peg_._2155.
- NADPH + H+ + 13-methyl-3-oxo-tetra-decanoyl-ACP -> NADP + 13-methyl-3-hydroxy-tetra-decanoyl-ACP in the cytosol. 13-methyl-3-oxo-tetra-decanoyl-ACP:NADP+ oxidoreductase (EC 1.1.1.0), no gene assigned.
- 13-methyl-3-hydroxy-tetra-decanoyl-ACP -> H2O + 13-methyl-trans-tetra-dec-2-enoyl-ACP in the cytosol. 13-methyl-3-hydroxy-tetra-decanoyl-ACP hydro-lyase (EC 4.2.1.0), no gene assigned.
- NADH + H+ + 13-methyl-trans-tetra-dec-2-enoyl-ACP -> NAD + 13-methyl-tetra-decanoyl-ACP in the cytosol. 13-methyl-trans-tetra-dec-2-enoyl-ACP:NAD+ oxidoreductase (A-specific) (EC 1.3.1.0), no gene assigned.
- Malonyl-acyl-carrierprotein- + 13-methyl-tetra-decanoyl-ACP -> CO2 + ACP + 15-methyl-3-oxo-hexa-decanoyl-ACP in the cytosol. 13-methyl-tetra-decanoyl-ACP:malonyl-[acyl-carrier-protein] C-acyltransferase (decarboxylating) (EC 2.3.1.0), encoded by (1051660_._3_._peg_._2160 or 1051660_._3_._peg_._2161) and 1051660_._3_._peg_._2155.
- NADPH + H+ + 15-methyl-3-oxo-hexa-decanoyl-ACP -> NADP + 15-methyl-3-hydroxy-hexa-decanoyl-ACP in the cytosol. 15-methyl-3-oxo-hexa-decanoyl-ACP:NADP+ oxidoreductase (EC 1.1.1.0), no gene assigned.
- 15-methyl-3-hydroxy-hexa-decanoyl-ACP -> H2O + 15-methyl-trans-hexa-dec-2-enoyl-ACP in the cytosol. 15-methyl-3-hydroxy-hexa-decanoyl-ACP hydro-lyase (EC 4.2.1.0), no gene assigned.
- NADH + H+ + 15-methyl-trans-hexa-dec-2-enoyl-ACP -> NAD + 15-methyl-hexa-decanoyl-ACP in the cytosol. 15-methyl-trans-hexa-dec-2-enoyl-ACP:NAD+ oxidoreductase (A-specific) (EC 1.3.1.0), no gene assigned.
- NADPH + H+ + 4-methyl-3-oxo-hexanoyl-ACP -> NADP + 4-methyl-3-hydroxy-hexanoyl-ACP in the cytosol. 4-methyl-3-oxo-hexanoyl-ACP:NADP+ oxidoreductase (EC 1.1.1.0), no gene assigned.
- 4-methyl-3-hydroxy-hexanoyl-ACP -> H2O + 4-methyl-trans-hex-2-enoyl-ACP in the cytosol. 4-methyl-3-hydroxy-hexanoyl-ACP hydro-lyase (EC 4.2.1.0), no gene assigned.
- NADH + H+ + 4-methyl-trans-hex-2-enoyl-ACP -> NAD + 4-methyl-hexanoyl-ACP in the cytosol. 4-methyl-trans-hex-2-enoyl-ACP:NAD+ oxidoreductase (A-specific) (EC 1.3.1.0), no gene assigned.
- Malonyl-acyl-carrierprotein- + 4-methyl-hexanoyl-ACP -> CO2 + ACP + 6-methyl-3-oxo-octanoyl-ACP in the cytosol. 4-methyl-hexanoyl-ACP:malonyl-[acyl-carrier-protein] C-acyltransferase (decarboxylating) (EC 2.3.1.0), encoded by (1051660_._3_._peg_._2160 or 1051660_._3_._peg_._2161) and 1051660_._3_._peg_._2155.
- NADPH + H+ + 6-methyl-3-oxo-octanoyl-ACP -> NADP + 6-methyl-3-hydroxy-octanoyl-ACP in the cytosol. 6-methyl-3-oxo-octanoyl-ACP:NADP+ oxidoreductase (EC 1.1.1.0), no gene assigned.
- 6-methyl-3-hydroxy-octanoyl-ACP -> H2O + 6-methyl-trans-oct-2-enoyl-ACP in the cytosol. 6-methyl-3-hydroxy-octanoyl-ACP hydro-lyase (EC 4.2.1.0), no gene assigned.
- NADPH + H+ + 6-methyl-trans-oct-2-enoyl-ACP -> NADP + 6-methyl-octanoyl-ACP in the cytosol. 6-methyl-trans-oct-2-enoyl-ACP:NADP+ oxidoreductase (A-specific) (EC 1.3.1.0), no gene assigned.
- Malonyl-acyl-carrierprotein- + 6-methyl-octanoyl-ACP -> CO2 + ACP + 8-methyl-3-oxo-decanoyl-ACP in the cytosol. 6-methyl-octanoyl-ACP:malonyl-[acyl-carrier-protein] C-acyltransferase (decarboxylating) (EC 2.3.1.0), encoded by (1051660_._3_._peg_._2160 or 1051660_._3_._peg_._2161) and 1051660_._3_._peg_._2155.
- NADPH + H+ + 8-methyl-3-oxo-decanoyl-ACP -> NADP + 8-methyl-3-hydroxy-decanoyl-ACP in the cytosol. 8-methyl-3-oxo-decanoyl-ACP:NADP+ oxidoreductase (EC 1.1.1.0), no gene assigned.
- 8-methyl-3-hydroxy-decanoyl-ACP -> H2O + 8-methyl-trans-dec-2-enoyl-ACP in the cytosol. 8-methyl-3-hydroxy-decanoyl-ACP hydro-lyase (EC 4.2.1.0), no gene assigned.
- NADPH + H+ + 8-methyl-trans-dec-2-enoyl-ACP -> NADP + 8-methyl-decanoyl-ACP in the cytosol. 8-methyl-trans-dec-2-enoyl-ACP:NADP+ oxidoreductase (A-specific) (EC 1.3.1.0), no gene assigned.
- Malonyl-acyl-carrierprotein- + 8-methyl-decanoyl-ACP -> CO2 + ACP + 10-methyl-3-oxo-dodecanoyl-ACP in the cytosol. 8-methyl-decanoyl-ACP:malonyl-[acyl-carrier-protein] C-acyltransferase (decarboxylating) (EC 2.3.1.0), encoded by (1051660_._3_._peg_._2160 or 1051660_._3_._peg_._2161) and 1051660_._3_._peg_._2155.
- NADPH + H+ + 10-methyl-3-oxo-dodecanoyl-ACP -> NADP + 10-methyl-3-hydroxy-dodecanoyl-ACP in the cytosol. 10-methyl-3-oxo-dodecanoyl-ACP:NADP+ oxidoreductase (EC 1.1.1.0), no gene assigned.
- 10-methyl-3-hydroxy-dodecanoyl-ACP -> H2O + 10-methyl-trans-dodec-2-enoyl-ACP in the cytosol. 10-methyl-3-hydroxy-dodecanoyl-ACP hydro-lyase (EC 4.2.1.0), no gene assigned.
- NADH + H+ + 10-methyl-trans-dodec-2-enoyl-ACP -> NAD + 10-methyl-dodecanoyl-ACP in the cytosol. 10-methyl-trans-dodec-2-enoyl-ACP:NAD+ oxidoreductase (A-specific) (EC 1.3.1.0), no gene assigned.
- Malonyl-acyl-carrierprotein- + 10-methyl-dodecanoyl-ACP -> CO2 + ACP + 12-methyl-3-oxo-tetra-decanoyl-ACP in the cytosol. 10-methyl-dodecanoyl-ACP:malonyl-[acyl-carrier-protein] C-acyltransferase (decarboxylating) (EC 2.3.1.0), encoded by (1051660_._3_._peg_._2160 or 1051660_._3_._peg_._2161) and 1051660_._3_._peg_._2155.
- NADPH + H+ + 12-methyl-3-oxo-tetra-decanoyl-ACP -> NADP + 12-methyl-3-hydroxy-tetra-decanoyl-ACP in the cytosol. 12-methyl-3-oxo-tetra-decanoyl-ACP:NADP+ oxidoreductase (EC 1.1.1.0), no gene assigned.
- 12-methyl-3-hydroxy-tetra-decanoyl-ACP -> H2O + 12-methyl-trans-tetra-dec-2-enoyl-ACP in the cytosol. 12-methyl-3-hydroxy-tetra-decanoyl-ACP hydro-lyase (EC 4.2.1.0), no gene assigned.
- NADH + H+ + 12-methyl-trans-tetra-dec-2-enoyl-ACP -> NAD + 12-methyl-tetra-decanoyl-ACP in the cytosol. 12-methyl-trans-tetra-dec-2-enoyl-ACP:NAD+ oxidoreductase (A-specific) (EC 1.3.1.0), no gene assigned.
- Malonyl-acyl-carrierprotein- + 12-methyl-tetra-decanoyl-ACP -> CO2 + ACP + 14-methyl-3-oxo-hexa-decanoyl-ACP in the cytosol. 12-methyl-tetra-decanoyl-ACP:malonyl-[acyl-carrier-protein] C-acyltransferase (decarboxylating) (EC 2.3.1.0), encoded by (1051660_._3_._peg_._2160 or 1051660_._3_._peg_._2161) and 1051660_._3_._peg_._2155.
- NADPH + H+ + 14-methyl-3-oxo-hexa-decanoyl-ACP -> NADP + 14-methyl-3-hydroxy-hexa-decanoyl-ACP in the cytosol. 14-methyl-3-oxo-hexa-decanoyl-ACP:NADP+ oxidoreductase (EC 1.1.1.0), no gene assigned.
- 14-methyl-3-hydroxy-hexa-decanoyl-ACP -> H2O + 14-methyl-trans-hexa-dec-2-enoyl-ACP in the cytosol. 14-methyl-3-hydroxy-hexa-decanoyl-ACP hydro-lyase (EC 4.2.1.0), no gene assigned.
- NADH + H+ + 14-methyl-trans-hexa-dec-2-enoyl-ACP -> NAD + 14-methyl-hexa-decanoyl-ACP in the cytosol. 14-methyl-trans-hexa-dec-2-enoyl-ACP:NAD+ oxidoreductase (A-specific) (EC 1.3.1.0), no gene assigned.
- -> DNA replication in the cytosol. DNA replication, encoded by (1051660_._3_._peg_._1752 or 1051660_._3_._peg_._470 or 1051660_._3_._peg_._471) and (1051660_._3_._peg_._2894 or 1051660_._3_._peg_._2896) and 1051660_._3_._peg_._1061 and 1051660_._3_._peg_._1340 and 1051660_._3_._peg_._1373 and 1051660_._3_._peg_._1380 and 1051660_._3_._peg_._1381 and 1051660_._3_._peg_._1391 and 1051660_._3_._peg_._1411 and 1051660_._3_._peg_._1419 and 1051660_._3_._peg_._1420 and 1051660_._3_._peg_._1639 and 1051660_._3_._peg_._1660 and 1051660_._3_._peg_._2318 and 1051660_._3_._peg_._2325 and 1051660_._3_._peg_._2885 and 1051660_._3_._peg_._2886 and 1051660_._3_._peg_._2891 and 1051660_._3_._peg_._2892.
- ATP + Guanidinoethyl methyl phosphate <-> ADP + H+ + N'-Phosphoguanidinoethyl methyl phosphate in the cytosol. ATP:guanidinoethyyl-methyl-phosphate phosphotransferase (EC 2.7.3.7), encoded by 1051660_._3_._peg_._2618.
- Succinylbenzoyl-CoA -> CoA + 1-4-Dihydroxy-2-naphthoate in the cytosol. O-Succinylbenzoyl-CoA 1,4-dihydroxy-2-naphthoate-lyase (EC 4.1.3.36), encoded by 1051660_._3_._peg_._2965.
- ATP + H+ + ribose-5-phosphate <-> ADP + Ribose 1,5-bisphosphate in the cytosol. ATP:D-ribose-5-phosphate 1-phosphotransferase (EC 2.7.1.18), encoded by 1051660_._3_._peg_._1163.
- 24 UDP-glucose + Isopentadecanoyllipoteichoic acid (n=24), linked, unsubstituted <-> 24 UDP + Isopentadecanoyllipoteichoic acid (n=24), linked, glucose substituted in the cytosol. isopentadecanoyl-lipoteichoic acid synthesis (n=24), linked, glucose substituted (EC 2.4.1.52), encoded by 1051660_._3_._peg_._868 or 1051660_._3_._peg_._869.
- CMP-N-acetylneuraminate + GT1a <-> CMP + H+ + GQ1 in the cytosol. rxn03463 (EC 2.4.99.8), encoded by 1051660_._3_._peg_._1670.
- Neu5Ac + GT1b <-> H2O + GQ1 in the cytosol. Acylneuraminyl hydrolase (EC 3.2.1.18), encoded by 1051660_._3_._peg_._653.
- H2O + LACT <-> D-Glucose + Galactose in the cytosol. Lactose galactohydrolase (EC 3.2.1.108, 3.2.1.23), encoded by 1051660_._3_._peg_._269 or 1051660_._3_._peg_._269.
- H2O + Maltopentaose <-> D-Glucose + Maltotetraose in the cytosol. Maltodextrin glucosidase (maltopentaose), encoded by 1051660_._3_._peg_._2725 or 1051660_._3_._peg_._964 or 1051660_._3_._peg_._965.
- H2O + Maltohexaose <-> D-Glucose + Maltopentaose in the cytosol. Maltodextrin glucosidase (maltohexaose), encoded by 1051660_._3_._peg_._2725 or 1051660_._3_._peg_._964 or 1051660_._3_._peg_._965.
- H2O + Maltotetraose <-> D-Glucose + Amylotriose in the cytosol. Maltodextrin glucosidase (maltotetraose), encoded by 1051660_._3_._peg_._2725 or 1051660_._3_._peg_._964 or 1051660_._3_._peg_._965.
- D-Glucose <-> D-Fructose in the cytosol. D-glucose aldose-ketose-isomerase (EC 5.3.1.5), encoded by 1051660_._3_._peg_._1130.
- H2O + Maltoheptaose <-> D-Glucose + Maltohexaose in the cytosol. Maltodextrin glucosidase (maltoheptaose), encoded by 1051660_._3_._peg_._2725 or 1051660_._3_._peg_._964 or 1051660_._3_._peg_._965.
- H2O + alpha-Methyl-D-glucoside <-> D-Glucose + Methanol in the cytosol. beta-glucosidase (methyl-alpha-D-glucoside) (EC 3.2.1.21), encoded by 1051660_._3_._peg_._653.
- H2O + beta-Methylglucoside <-> D-Glucose + Methanol in the cytosol. beta-glucosidase (EC 3.2.1.21), encoded by 1051660_._3_._peg_._653.